GLYCEROLIPID METABOLISM in an organism or community that the file does not name
Subsystem of Reduced_model_CF_ZeLa_P8_Bio147 (LewisLabUCSD/iCHO3K), a genome-scale metabolic model of an organism or community that the file does not name. It holds 9 reactions and 20 genes.

1. 1-acylglycerol-3-phosphate O-acyltransferase 1 (AGPAT1)
   rtotal2coa c + lysophosphatidic acid => CoA + phosphatidate(2-)  (cytosol)
   Genes: Agpat1 or Agpat2 or Agpat3 or Agpat4 or Agpat5 or Gpat4

2. phosphatidic acid phosphatase (PPAP)
   h2o + phosphatidate(2-) => phosphate + Diacylglycerol  (cytosol)
   Genes: Plpp3 or Plpp1 or Plpp2 or Plpp5

3. diacylglycerol acyltransferase (DGAT)
   Diacylglycerol + rtotal3coa c => CoA + triglyceride  (cytosol)
   Genes: Dgat2 or Dgat1

4. Triacylglycerol Lipase (LPS)
   h2o + triglyceride => H+ + Diacylglycerol + r total 3 position  (cytosol)
   Genes: Lpl or Pnpla3 or Pnpla2

5. lipase (LPS2)
   h2o + Diacylglycerol => H+ + monoacylglycerol 2 + rtotal c  (cytosol)
   Genes: Lipe

6. Acylglycerol Lipase (LPS3)
   h2o + monoacylglycerol 2 => H+ + glycerol + r total 2 position  (cytosol)
   Genes: Lipe

7. Glyceraldehyde oxidoreductase (NADP) (r0245)
   NADP+ + glycerol <=> H+ + NADPH + d-glyceraldehyde  (cytosol)
   Genes: Akr1a1 or Akr1b1 or Akr1b8

8. dihydroxyacetone phosphate acyltransferase (DHAPA)
   dihydroxyacetone phosphate + rtotalcoa c => CoA + Dihydroxyacetone phosphate acyl ester  (cytosol)
   Genes: Gnpat

9. Triacylglycerol Lipase, extracellular (LPSe)
   h2o + triglyceride => H+ + Diacylglycerol + r total 3 position  (extracellular space)
   Genes: Lpl or Lipe